Lipopolysaccharide biosynthesis in Rickettsia slovaca str. D-CWPP
Subsystem of Path2Models BMID000000141898, a genome-scale metabolic model of Rickettsia slovaca str. D-CWPP. It holds 10 reactions and 9 genes.
The model assigns no subsystems; reactions are grouped by the KEGG pathway of their KEGG reaction, so a group may be only a fragment of its pathway. Arrows are two-way because the pipeline did not curate directions.

1. R05146, EC 2.3.1.-
   (KDO)2-(lauroyl)-lipid IVA + holo-[acyl-carrier protein] <-> a dodecanoyl-[acp] + (KDO)2-lipid IVA  (intracellular)
   Genes: MC3_05990

2. CMP-3-deoxy-D-manno-oct-2-ulosonate:(KDO)-lipid IVA 3-deoxy-D-manno-oct-2-ulosonate transferase, EC 2.4.99.13
   H(+) + CMP + (KDO)2-lipid IVA <-> (KDO)-lipid IVA + CMP-3-deoxy-D-manno-octulosonate  (intracellular)
   Genes: MC3_00700

3. CTP:3-deoxy-D-manno-octulosonate cytidylyltransferase, EC 2.7.7.38
   H(+) + diphosphate(3-) + CMP-3-deoxy-D-manno-octulosonate <-> CTP(3-) + 3-deoxy-D-manno-octulosonate  (intracellular)
   Genes: MC3_02995

4. CMP-3-deoxy-D-manno-oct-2-ulosonate:lipid IVA 3-deoxy-D-manno-oct-2-ulosonate transferase, EC 2.4.99.12
   H(+) + (KDO)-lipid IVA + CMP <-> lipid IVA(4-) + CMP-3-deoxy-D-manno-octulosonate  (intracellular)
   Genes: MC3_00700

5. ATP:2,3,2',3'-tetrakis(3-hydroxytetradecanoyl)-D-glucosaminyl-beta-D-1,6-glucosaminyl-alpha-phosphate 4-O'-phosphotransferase, EC 2.7.1.130
   H(+) + lipid IVA(4-) + ADP <-> lipid A disaccharide + ATP  (intracellular)
   Genes: MC3_05985

6. UDP-2,3-bis(3-hydroxytetradecanoyl)glucosamine:2,3-bis-(3-hydroxytetradecanoyl)-alpha-D-glucosaminyl-1-phosphate 2,3-bis(3-hydroxytetradecanoyl)-glucosaminyltransferase, EC 2.4.1.182
   H(+) + lipid A disaccharide + UDP <-> UDP-2,3-bis(3-hydroxytetradecanoyl)-D-glucosamine(2-) + lipid X(2-)  (intracellular)
   Genes: MC3_02505

7. (3R)-3-hydroxymyristoyl-[acyl-carrier protein]:UDP-3-O-[(3R)-3-hydroxymyristoyl]-alpha-D-glucosamine N-acetyltransferase, EC 2.3.1.191
   UDP-2,3-bis(3-hydroxytetradecanoyl)-D-glucosamine(2-) + holo-[acyl-carrier protein] <-> (3R)-3-Hydroxytetradecanoyl-[acyl-carrier protein] + UDP-3-O-[(3R)-3-hydroxytetradecanoyl]-D-glucosamine(1-)  (intracellular)
   Genes: MC3_00050

8. (R)-3-Hydroxytetradecanoly-[acyl-carrier-protein]:UDP-N-acetyl-glucosamine 3-O-(3-hydroxytetradecanoyl)transferase, EC 2.3.1.129
   UDP-3-O-[(3R)-3-hydroxytetradecanoyl]-N-acetyl-alpha-D-glucosamine + holo-[acyl-carrier protein] <-> (3R)-3-Hydroxytetradecanoyl-[acyl-carrier protein] + UDP-N-acetyl-alpha-D-glucosamine(2-)  (intracellular)
   Genes: MC3_00040

9. UDP-3-O-[(3R)-3-hydroxymyristoyl]-N-acetylglucosamine amidohydrolase, EC 3.5.1.108
   H2O + UDP-3-O-[(3R)-3-hydroxytetradecanoyl]-N-acetyl-alpha-D-glucosamine <-> UDP-3-O-[(3R)-3-hydroxytetradecanoyl]-D-glucosamine(1-) + acetate  (intracellular)
   Genes: MC3_01950

10. phosphoenolpyruvate:D-arabinose-5-phosphate C-(1-carboxyvinyl)transferase (phosphate-hydrolysing, 2-carboxy-2-oxoethyl-forming), EC 2.5.1.55, 4.1.2.16
   D-arabinose 5-phosphate + H2O + phosphoenolpyruvate <-> 8-phosphonato-3-deoxy-D-manno-oct-2-ulosonate(3-) + phosphate  (intracellular)
   Genes: MC3_00545